# Cardiolipin Biosynthesis CL(i-15:0/22:0/22:0/22:0) (SMP0253399)

Organism: Homo sapiens
Category: Metabolite Pathway / Metabolic

## Description
Cardiolipin (CL) is an important component of the inner mitochondrial membrane where it constitutes about 20% of the total lipid composition. It is essential for the optimal function of numerous enzymes that are involved in mitochondrial energy metabolism (Wikipedia). Cardiolipin biosynthesis occurs mainly in the mitochondria, but there also exists an alternative synthesis route for CDP-diacylglycerol that takes place in the endoplasmic reticulum. This second route may supplement this pathway. All membrane-localized enzymes are coloured dark green in the image. First, dihydroxyacetone phosphate (or glycerone phosphate) from glycolysis is used by the cytosolic enzyme glycerol-3-phosphate dehydrogenase [NAD(+)] to synthesize sn-glycerol 3-phosphate. Second, the mitochondrial outer membrane enzyme glycerol-3-phosphate acyltransferase esterifies an acyl-group to the sn-1 position of sn-glycerol 3-phosphate to form 1-acyl-sn-glycerol 3-phosphate (lysophosphatidic acid or LPA). Third, the enzyme 1-acyl-sn-glycerol-3-phosphate acyltransferase converts LPA into phosphatidic acid (PA or 1,2-diacyl-sn-glycerol 3-phosphate) by esterifying an acyl-group to the sn-2 position of the glycerol backbone. PA is then transferred to the inner mitochondrial membrane to continue cardiolipin synthesis. Fourth, magnesium-dependent phosphatidate cytidylyltransferase catalyzes the conversion of PA into CDP-diacylglycerol. Fifth, CDP-diacylglycerol--glycerol-3-phosphate 3-phosphatidyltransferase synthesizes phosphatidylglycerophosphate (PGP). Sixth, phosphatidylglycerophosphatase and protein-tyrosine phosphatase dephosphorylates PGP to form phosphatidylglycerol (PG). Last, cardiolipin synthase catalyzes the synthesis of cardiolipin by transferring a phosphatidyl group from a second CDP-diacylglycerol to PG. It requires a divalent metal cation cofactor.

## Reactions among these elements
1. Dihydroxyacetone phosphate + NADH => Glycerol 3-phosphate + NAD; catalysed by Glycerol-3-phosphate dehydrogenase [NAD(+)], cytoplasmic (GPD1)
2. Isopentadecanoyl-CoA + Glycerol 3-phosphate => Coenzyme A + LysoPA(i-15:0/0:0); catalysed by Glycerol-3-phosphate acyltransferase

## Proteins
Glycerol-3-phosphate dehydrogenase [NAD(+)], cytoplasmic (GPD1, P21695); 1-Acyl-sn-glycerol-3-phosphate acyltransferase epsilon (AGPAT5, Q9NUQ2); Phosphatidate cytidylyltransferase 2 (CDS2, O95674); CDP-diacylglycerol--glycerol-3-phosphate 3-phosphatidyltransferase, mitochondrial (PGS1, Q32NB8); Phosphatidylglycerophosphatase and protein-tyrosine phosphatase 1 (PTPMT1, Q8WUK0); Cardiolipin synthase (CRLS1, Q9UJA2); Glycerol-3-phosphate acyltransferase

## Genes in the diagram
GPAM

## Metabolites
CDP-DG(22:0/22:0); Coenzyme A; Cytidine monophosphate; Cytidine triphosphate; Dihydroxyacetone phosphate; Docosanoyl-CoA; Glycerol 3-phosphate; Hydrogen Ion; Isopentadecanoyl-CoA; LysoPA(i-15:0/0:0); NAD; NADH; PG(16:0/16:0); Phosphate; Pyrophosphate; Water

## References
PMID 16678169, PMID 21173190, PMID 22409430, PMID 16460752, PMID 24549054, PMID 7772607, PMID 14702039, PMID 17974005